Citric acid cycle in Escherichia coli DEC1A
Subsystem of AGORA2 Escherichia coli DEC1A, a genome-scale metabolic model of Escherichia coli DEC1A, version 2.01. It holds 26 reactions and 47 genes.

1. aconitase (half-reaction A, Citrate hydro-lyase) (ACONTa), EC 4.2.1.3
   Citrate <=> cis-Aconitate + Water  (cytosol)
   Genes: BE46_RS22145 or (BE46_RS16500 and BE46_RS16500)

2. aconitase (half-reaction B, Isocitrate hydro-lyase) (ACONTb), EC 4.2.1.3
   cis-Aconitate + Water <=> Isocitrate  (cytosol)
   Genes: BE46_RS22145 or (BE46_RS16500 and BE46_RS16500)

3. isocitrate dehydrogenase NAD irreversible (ICDHxi)
   Isocitrate + Nicotinamide adenine dinucleotide => 2-Oxoglutarate + Carbon dioxide + Nicotinamide adenine dinucleotide - reduced  (cytosol)

4. 2-oxoglutarate dehydrogenase (r0163c), EC 1.2.4.2
   2-Oxoglutarate + proton + Thiamine diphosphate => 3-Carboxy-1-hydroxypropyl-ThPP + Carbon dioxide  (cytosol)
   Genes: 868133.3.258_13.peg or 868133.3.4963_13.peg or 868133.3.4964_12.peg or 868133.3.4965_11.peg or 868133.3.840_11.peg or 868133.3.841_12.peg

5. 3-Carboxy-1-hydroxypropyl-ThPP:lipoamide (3CARLPDH), EC 1.2.4.2
   3-Carboxy-1-hydroxypropyl-ThPP + lipoamide <=> S-Succinyldihydrolipoamide + Thiamine diphosphate  (cytosol)
   Genes: 868133.3.258_13.peg or 868133.3.4963_13.peg or 868133.3.4964_12.peg or 868133.3.4965_11.peg or 868133.3.840_11.peg or 868133.3.841_12.peg

6. Isocitrate Dehydrogenase (NADP) (ICDHy), EC 1.1.1.42
   Isocitrate + Nicotinamide adenine dinucleotide phosphate => 2-Oxoglutarate + Carbon dioxide + Nicotinamide adenine dinucleotide phosphate - reduced  (cytosol)
   Genes: 868133.3.1364_7.peg

7. Isocitrate lyase (ICL), EC 4.1.3.1
   Isocitrate => glyoxylate + Succinate  (cytosol)
   Genes: 868133.3.4563_41.peg

8. succinate dehydrogenase (SUCD1i)
   Flavin adenine dinucleotide oxidized + Succinate => Flavin adenine dinucleotide reduced + Fumarate  (cytosol)

9. fumarate reductase (FRD2), EC 1.3.99.1
   Fumarate + Menaquinol 8 => Menaquinone 8 + Succinate  (cytosol)
   Genes: 868133.3.4672_26.peg or 868133.3.4673_24.peg

10. Malate dehydrogenase (menaquinone 8 as acceptor) (MDH3), EC 1.1.5.4
   L-malate + Menaquinone 8 => Menaquinol 8 + Oxaloacetate  (cytosol)
   Genes: 868133.3.2606_40.peg

11. Malate Dehydrogenase (MDH), EC 1.1.1.299, 1.1.1.37
   L-malate + Nicotinamide adenine dinucleotide <=> proton + Nicotinamide adenine dinucleotide - reduced + Oxaloacetate  (cytosol)
   Genes: 868133.3.3485_38.peg or 868133.3.3698_38.peg or 868133.3.4959_38.peg or 868133.3.952_38.peg

12. ITP oxaloacetate carboxy lyase adding ITP phosphoenolpyruvate forming, irreversible (OAACLi)
   ITP(3-) + Oxaloacetate => Carbon dioxide + IDP(3-) + Phosphoenolpyruvate  (cytosol)
   Genes: WP_000050149.1 or BE46_RS04905

13. Oxaloacetate synthase, reversible (OAASr), EC 2.3.3.1, 2.3.3.3, 4.1.3.7
   Citrate + Coenzyme A + proton <=> Acetyl-CoA + Water + Oxaloacetate  (cytosol)
   Genes: 868133.3.833.peg

14. phosphoenolpyruvate carboxykinase (PPCK), EC 4.1.1.49
   ATP + Oxaloacetate => ADP + Carbon dioxide + Phosphoenolpyruvate  (cytosol)
   Genes: BE46_RS06065

15. succinate dehydrogenase (irreversible) (menaquinone8) (SUCDimq)
   Menaquinone 8 + Succinate => Fumarate + Menaquinol 8  (cytosol)
   Genes: 868133.3.835_29.peg or 868133.3.836_33.peg

16. fumarate reductase (FRD3), EC 1.3.99.1
   2-Demethylmenaquinol 8 + Fumarate => 2-Demethylmenaquinone 8 + Succinate  (cytosol)
   Genes: 868133.3.4672_26.peg or 868133.3.4673_24.peg

17. succinate dehydrogenase (irreversible) (SUCDi), EC 1.3.5.2
   Ubiquinone-8 + Succinate => Fumarate + Ubiquinol-8  (cytosol)
   Genes: 868133.3.835_29.peg or 868133.3.836_33.peg

18. fumarate reductase (FRD7), EC 1.3.99.1
   Fumarate + Ubiquinol-8 => Ubiquinone-8 + Succinate  (cytosol)

19. succinyl-CoA synthetase (ADP-forming) (SUCOAS), EC 6.2.1.5
   ATP + Coenzyme A + Succinate <=> ADP + hydrogenphosphate + Succinyl-CoA  (cytosol)
   Genes: 868133.3.4961_20.peg or 868133.3.4962_21.peg or 868133.3.842_21.peg or 868133.3.843_20.peg

20. succinyl-CoA:enzyme N6-(dihydrolipoyl)lysine S-succinyltransferase, irreversible (r0556ci)
   dihydrolipoamide + Succinyl-CoA => S-Succinyldihydrolipoamide + Coenzyme A  (cytosol)
   Genes: 868133.3.258_13.peg or 868133.3.4963_13.peg or 868133.3.4964_12.peg or 868133.3.4965_11.peg or 868133.3.840_11.peg or 868133.3.841_12.peg

21. Fumarase (FUM), EC 4.2.1.2
   Fumarate + Water <=> L-malate  (cytosol)
   Genes: 868133.3.1805_36.peg or 868133.3.1810_36.peg or 868133.3.1811_34.peg or 868133.3.4658_36.peg or 868133.3.4876_34.peg

22. (S)-Malate:FAD oxidoreductase, irreversible (MALFADOi)
   Flavin adenine dinucleotide oxidized + L-malate => Flavin adenine dinucleotide reduced + Oxaloacetate  (cytosol)
   Genes: BE46_RS11755 or WP_000758091.1

23. Malate dehydrogenase (ubiquinone 8 as acceptor) (MDH2), EC 1.1.5.4
   L-malate + Ubiquinone-8 => Oxaloacetate + Ubiquinol-8  (cytosol)
   Genes: 868133.3.2606_40.peg

24. malic enzyme (NAD) (ME1), EC 1.1.1.38
   L-malate + Nicotinamide adenine dinucleotide => Carbon dioxide + Nicotinamide adenine dinucleotide - reduced + Pyruvate  (cytosol)
   Genes: WP_000433462.1 or BE46_RS15810

25. Citrate Lyase (CITL), EC 4.1.3.6
   Citrate => Acetate + Oxaloacetate  (cytosol)
   Genes: BE46_RS19990 or BE46_RS19995 or BE46_RS19985

26. succinate dehyrdogenase (SUCD4), EC 1.3.99.1
   Flavin adenine dinucleotide reduced + Ubiquinone-8 <=> Flavin adenine dinucleotide oxidized + Ubiquinol-8  (cytosol)
   Genes: ((BE46_RS01785 or BE46_RS02030 or BE46_RS19540 or WP_000775544.1) and (BE46_RS19535 or BE46_RS02035)) or BE46_RS0123785 or BE46_RS19545

Genes: 868133.3.258_13.peg, 868133.3.4963_13.peg, 868133.3.4964_12.peg, 868133.3.4965_11.peg, 868133.3.840_11.peg, 868133.3.841_12.peg, BE46_RS22145, BE46_RS16500, BE46_RS19990, BE46_RS19995, BE46_RS19985, 868133.3.4672_26.peg, 868133.3.4673_24.peg, 868133.3.1805_36.peg, 868133.3.1810_36.peg, 868133.3.1811_34.peg, 868133.3.4658_36.peg, 868133.3.4876_34.peg, 868133.3.1364_7.peg, 868133.3.4563_41.peg, BE46_RS11755, WP_000758091.1, 868133.3.3485_38.peg, 868133.3.3698_38.peg, 868133.3.4959_38.peg, 868133.3.952_38.peg, 868133.3.2606_40.peg, WP_000433462.1, BE46_RS15810, WP_000050149.1, BE46_RS04905, 868133.3.833.peg, BE46_RS06065, BE46_RS01785, BE46_RS02030, BE46_RS19540, WP_000775544.1, BE46_RS19535, BE46_RS02035, BE46_RS0123785, BE46_RS19545, 868133.3.835_29.peg, 868133.3.836_33.peg, 868133.3.4961_20.peg, 868133.3.4962_21.peg, 868133.3.842_21.peg, 868133.3.843_20.peg